Porphyrin and chlorophyll metabolism in Bacillus thuringiensis (strain BMB171)
Subsystem of Path2Models BMID000000141257, a genome-scale metabolic model of Bacillus thuringiensis (strain BMB171). It holds 20 reactions and 35 genes.
The model assigns no subsystems; reactions are grouped by the KEGG pathway of their KEGG reaction, so a group may be only a fragment of its pathway. Arrows are two-way because the pipeline did not curate directions.

1. protoheme IX farnesyltransferase (MNXR55622_i), EC 2.5.1.-
   H2O + heme b + Farnesyl diphosphate <-> diphosphate(3-) + ferroheme o  (intracellular)
   Genes: BMB171_C3610 or MetaCyc_GJBQ_3726_MONOMER

2. R07412 (MNXR2936_i)
   ferroheme o <-> heme a  (intracellular)
   Genes: BMB171_C3611

3. L-glutamate:tRNA(Glu) ligase (AMP-forming) (MNXR48752_i), EC 6.1.1.17, 6.1.1.24
   ATP + L-glutamate + tRNA(Glu) <-> diphosphate(3-) + AMP + L-glutamyl-tRNA(Glu)  (intracellular)
   Genes: BMB171_C0084 or MetaCyc_GJBQ_108_MONOMER

4. L-glutamate-semialdehyde: NADP+ oxidoreductase(L-glutamyl-tRNA(Glu)-forming) (MNXR48203_i), EC 1.2.1.70
   H(+) + NADPH + L-glutamyl-tRNA(Glu) <-> (S)-4-amino-5-oxopentanoic acid zwitterion + NADP(+) + tRNA(Glu)  (intracellular)
   Genes: BMB171_C4128 or MetaCyc_GJBQ_4245_MONOMER

5. (S)-4-Amino-5-oxopentanoate 4,5-aminomutase (MNXR2422_i), EC 5.4.3.8
   5-aminolevulinate <-> (S)-4-amino-5-oxopentanoic acid zwitterion  (intracellular)
   Genes: BMB171_C0453 or BMB171_C4123 or MetaCyc_GJBQ_523_MONOMER or MetaCyc_GJBQ_4240_MONOMER

6. protoheme ferro-lyase (protoporphyrin-forming) (MNXR55401_i), EC 4.99.1.1
   2 H(+) + heme b <-> Fe(2+) + Protoporphyrin  (intracellular)
   Genes: BMB171_C0943 or BMB171_C1015 or MetaCyc_GJBQ_1055_MONOMER or MetaCyc_GJBQ_1127_MONOMER

7. Fe(II):oxygen oxidoreductase (MNXR2250_i), EC 1.16.3.1
   4 H(+) + 4 Fe(2+) + dioxygen <-> 4 Fe(3+) + 2 H2O  (intracellular)
   Genes: BMB171_C4663

8. S-Adenosyl-L-methionine:uroporphyrin-III C-methyltransferase (MNXR55914_i), EC 4.99.1.4
   H(+) + 2 H(+) + siroheme <-> Fe(2+) + sirohydrochlorin  (intracellular)
   Genes: BMB171_C1265 or MetaCyc_GJBQ_1377_MONOMER

9. S-Adenosyl-L-methionine:uroporphyrin-III C-methyltransferase (MNXR32398_i), EC 1.3.1.76, 2.1.1.107
   H(+) + NADH(2-) + sirohydrochlorin <-> NAD(+) + dihydrosirohydrochlorin  (intracellular)
   Genes: BMB171_C1265

10. S-adenosyl-L-methionine:uroporphyrin-III C-methyltransferase (MNXR32574_i), EC 2.1.1.107
   H(+) + 2 S-adenosyl-L-homocysteine + dihydrosirohydrochlorin <-> 2 S-adenosyl-L-methionine + uroporphyrinogen III(8-)  (intracellular)
   Genes: BMB171_C1263 or BMB171_C1918

11. coproporphyrinogen-III:S-adenosyl-L-methionine oxidoreductase(decarboxylating) (MNXR1273_i), EC 1.3.99.22
   2 CO(2) + 2 5'-deoxyadenosine + protoporphyrinogen(2-) + 2 L-methionine zwitterion <-> 2 S-adenosyl-L-methionine + coproporphyrinogen III(4-)  (intracellular)
   Genes: BMB171_C0767 or BMB171_C3982 or MetaCyc_GJBQ_879_MONOMER or MetaCyc_GJBQ_4099_MONOMER

12. Uroporphyrinogen-III carboxy-lyase (MNXR5288_i), EC 4.1.1.37
   4 H(+) + uroporphyrinogen III(8-) <-> 4 CO(2) + coproporphyrinogen III(4-)  (intracellular)
   Genes: BMB171_C0942 or MetaCyc_GJBQ_1054_MONOMER

13. Uroporphyrinogen I carboxy-lyase (MNXR5289_i), EC 4.1.1.37
   4 H(+) + uroporphyrinogen I <-> 4 CO(2) + coproporphyrinogen I  (intracellular)
   Genes: BMB171_C0942 or MetaCyc_GJBQ_1054_MONOMER

14. Coproporphyrinogen:oxygen oxidoreductase(decarboxylating) (MNXR1272_i), EC 1.3.3.3
   2 H(+) + dioxygen + coproporphyrinogen III(4-) <-> 2 CO(2) + 2 H2O + protoporphyrinogen(2-)  (intracellular)
   Genes: BMB171_C0767 or BMB171_C3982 or MetaCyc_GJBQ_879_MONOMER or MetaCyc_GJBQ_4099_MONOMER

15. protoporphyrinogen-IX:oxygen oxidoreductase (MNXR56673_i), EC 1.3.3.4
   3 hydrogen peroxide + Protoporphyrin <-> protoporphyrinogen(2-) + 3 dioxygen  (intracellular)
   Genes: BMB171_C0944 or BMB171_C2116 or MetaCyc_GJBQ_1056_MONOMER or MetaCyc_GJBQ_2229_MONOMER

16. protoporphyrinogen IX:menaquinone oxidoreductase (MNXR61165_i), EC 1.3.5.3
   Protoporphyrin + 3 Menaquinol <-> protoporphyrinogen(2-) + 3 Menaquinone  (intracellular)
   Genes: BMB171_C0944 or BMB171_C2116

17. Hydroxymethylbilane hydro-lyase(cyclizing) (MNXR5287_i), EC 4.2.1.75
   H2O + uroporphyrinogen III(8-) <-> preuroporphyrinogen(8-)  (intracellular)
   Genes: BMB171_C1918 or BMB171_C4125

18. porphobilinogen:(4-[2-carboxyethyl]-3-[carboxymethyl]pyrrol-2-yl)methyltransferase (hydrolysing) (MNXR2980_i), EC 2.5.1.61, 4.2.1.24, 4.3.1.8
   H2O + 4 porphobilinogen(1-) <-> 4 NH4(+) + preuroporphyrinogen(8-)  (intracellular)
   Genes: BMB171_C4126

19. sirohydrochlorin cobalt-lyase (MNXR59917_i), EC 4.99.1.3
   H(+) + cobalt-sirohydrochlorin <-> Co(2+) + sirohydrochlorin  (intracellular)
   Genes: MetaCyc_GJBQ_1377_MONOMER or MetaCyc_GJBQ_2030_MONOMER

20. 5-aminolevulinate hydro-lyase (adding 5-aminolevulinate and cyclizing; porphobilinogen-forming) (MNXR4380_i), EC 4.2.1.24
   H(+) + 2 H2O + porphobilinogen(1-) <-> 2 5-aminolevulinate  (intracellular)
   Genes: BMB171_C4124 or MetaCyc_GJBQ_4241_MONOMER